# Nonribosomal peptide structures - Salmonella enterica subsp. enterica serovar 4,[5],12:i:- 08-1736
KEGG pathway seen01054
Organism: Salmonella enterica subsp. enterica serovar 4,[5],12:i:- 08-1736 (Prokaryotes > Bacteria > Enterobacteria > Salmonella)
Projected from a reference pathway through KEGG orthologs, so not all of it need apply to this organism.
Class: Metabolism > Metabolism of terpenoids and polyketides

## Genes
SE451236_05575: aspartate racemase [K01779; EC 5.1.1.13]
